AGORA2 Streptococcus mutans A9, a genome-scale metabolic model of Streptococcus mutans A9: subsystems with one or two reactions

- 2-Hydroxymuconate <-> 4-Oxalocrotonate in the cytosol. 4-oxalocrotonate tautomerase (EC 5.3.2.6), encoded by SMU54_RS07130.
- 2-Carboxy-2,5-dihydro-5-oxofuran-2-acetate + H+ -> 5-Oxo-4,5-dihydrofuran-2-acetate + CO2 in the cytosol. 4-carboxymuconolactone decarboxylase (EC 4.1.1.44), encoded by SMU54_RS03100 or WP_002280743.1.
Subsystem: Benzoate degradation

- 4-nitrophenyl phosphate(2-) + H2O -> H+ + phosphate + 4-Hydroxynitrobenzene, p-Nitrophenol in the cytosol. 4-Nitrophenyl phosphate phosphohydrolase (EC 3.1.3.1, 3.1.3.2, 3.1.3.41), encoded by I6L88_RS05345.
- Benzamide + H2O -> benzoate + Ammonium in the cytosol. Acylamide aminohydrolase (EC 3.5.1.4), encoded by SMU54_RS06880.
Subsystem: Aminobenzoate degradation

- Acetyl-CoA + cortisol <-> CoA + Hydrocortisone acetate in the cytosol. Acetyl-CoA:cortisol O-acetyltransferase, encoded by cysE.
Subsystem: Steroid metabolism

- 8-Amino-7-oxononanoate + S-Adenosyl-L-methionine <-> S-Adenosyl-4-methylthio-2-oxobutanoate + 7,8-Diaminononanoate in the cytosol. adenosylmethionine-8-amino-7-oxononanoate transaminase (EC 2.6.1.62), encoded by SMU54_RS02025.
- Holocarboxylase (biotin covalent bound to Lys residue of apoC) + ATP + Bicarbonate -> ADP + Carboxybiotin-carboxyl-carrier protein + H+ + phosphate in the cytosol. biotin-carboxyl-carrier-protein:carbon-dioxide ligase (ADP-forming), encoded by (unknown gene and SMU54_RS05535 and SMU54_RS05545 and SMU54_RS07870) or WP_002280574.1.
Subsystem: Biotin metabolism

- CMP-N-acetyl-beta-neuraminate(2-) + alpha-N-acetylneuraminosyl-(2->3)-beta-D-galactosyl-(1->4)-beta-D-glucosylceramide(1-) <-> CMP + GD3 + H+ in the cytosol. CMP-N-acetylneuraminate:alpha-N-acetylneuraminyl-2,3-beta-D-galactoside alpha-2,8-N-acetylneuraminyltransferase, encoded by SMU54_RS04715.
- alpha-N-Acetylneuraminyl-2,3-beta-D-galactosyl-R + CMP-N-acetyl-beta-neuraminate(2-) <-> alpha-N-Acetylneuraminyl-2,8-alpha-N-acetylneuraminyl-2,3-beta-D- galactosyl-R + CMP + H+ in the cytosol. CMP-N-acetylneuraminate:alpha-N-acetylneuraminyl-2,3-beta-D-galactoside alpha-2,8-N-acetylneuraminyltransferase, encoded by SMU54_RS04715.
Subsystem: N-glycan degradation

- Biuret + H2O <-> Allophanate + Ammonium in the cytosol. biuret amidohydrolase, encoded by WP_002263599.1 or SMU54_RS00965.
- Biuret + H2O + H+ <-> CO2 + Ammonium + Urea in the cytosol. Biuret amidohydrolase, encoded by SMU54_RS00965 or WP_002263599.1.
Subsystem: Atrazine degradation

- (3S)-Citryl-CoA <-> Acetyl-CoA + H+ + Oxaloacetate in the cytosol. (3S)-citryl-CoA oxaloacetate-lyase (acetyl-CoA-forming), encoded by WP_002280641.1.
- 2-Oxobutanoate + CO2 <-> H+ + Methyloxaloacetate in the cytosol. methyloxaloacetate carboxy-lyase (2-oxobutanoate-forming), encoded by WP_002277988.1 or SMU54_RS00775.
Subsystem: C5-branched dibasic acid metabolism

- 4-Methylmuconolactone <-> 3-Methylmuconolactone in the cytosol. 4-Carboxymethyl-4-methylbut-2-en-1,4-olide methylmutase, encoded by WP_002279168.1.
Subsystem: Toluene degradation

- hydroxymethylglutathione + NAD+ <-> S-formylglutathionate(1-) + H+ + NADH in the cytosol. formaldehyde dehydrogenase (EC 1.1.1, 1.1.1.284), encoded by SMU54_RS00695.
- S-(hydroxymethyl)glutathione(1-) + NADP+ <-> S-formylglutathionate(1-) + H+ + NADPH in the cytosol. S-(hydroxymethyl)glutathione:NADP+ oxidoreductase (EC 1.1.1.284), encoded by SMU54_RS00695.
Subsystem: Methane metabolism

- CO2 + glycolaldehyde -> H+ + 3-hydroxypyruvate in the cytosol. Glycoaldehyde:CO2 ligase (EC 4.1.1.40), encoded by SMU54_RS03100.
- 2-phosphonatoglycolate(3-) + H2O -> glycolate + phosphate in the cytosol. Phosphoglycolate Phosphatase (EC 3.1.3.18), encoded by WP_002280934.1 or SMU54_RS00460.
Subsystem: Glyoxylate and dicarboxylate metabolism

- Glycodeoxycholic Acid + H2O -> deoxycholic acid + Glycine + H+ in the extracellular space. Glycodeoxycholate hydrolysis by bile salt hydrolase (EC 3.5.1.24), encoded by SMU54_RS03065 or WP_002280765.1 or I6L88_RS05615.
- H2O + Taurodeoxycholic acid -> deoxycholic acid + Taurine in the extracellular space. Taurodeoxycholate hydrolysis by bile salt hydrolase (EC 3.5.1.24), encoded by I6L88_RS05615 or WP_002280765.1 or SMU54_RS03065.
Subsystem: Bile acid metabolism

- L-Glutamyl-tRNA(Glu) + H+ + NADPH -> L-Glutamate 1-semialdehyde + NADP+ + tRNA (Glu) in the cytosol. glutamyl-tRNA reductase (EC 1.2.1.70), no gene assigned.
- ATP + L-glutamate + tRNA (Glu) -> AMP + L-Glutamyl-tRNA(Glu) + Diphosphate in the cytosol. Glutamyl-tRNA synthetase (EC 6.1.1.17), encoded by SMU54_RS02260.
Subsystem: tRNA Charging

- H2O + Isochorismate -> 2,3-Dihydro-2,3-dihydroxybenzoate + Pyruvate in the cytosol. isochorismatase (EC 3.3.2.1), encoded by WP_002265790.1.
Subsystem: Biosynthesis of siderophore group nonribosomal peptides

- Protein serine <-> [Protein]-D-serine in the cytosol. [Protein]-L-serine epimerase, encoded by WP_002280642.1 or SMU54_RS05455.
- ATP + Protein histidine -> ADP + H+ + Protein N-pros-phosphohistidine in the cytosol. ATP:protein-L-histidine N(pi)-phosphotransferase, encoded by I6L88_RS00060 or SMU54_RS02520 or SMU54_RS08810 or WP_002263147.1.
Subsystem: Histone phosphorylation

- H2O + N-Methyl-2-oxoglutaramate <-> 2-Oxoglutarate + methylammonium in the cytosol. N-Methyl-2-oxoglutaramate methylamidohydrolase, encoded by WP_002280843.1 or SMU54_RS02995.
Subsystem: Primary amine metabolism

- (Z)-Phenylacetaldehyde oxime <-> Benzyl cyanide + H2O in the cytosol. (Z)-phenylacetaldehyde-oxime hydro-lyase, encoded by SMU54_RS00795 or WP_002263464.1.
Subsystem: Cyanoamino acid metabolism

- H2O + Diphosphate -> H+ + 2 phosphate in the cytosol. Inorganic Diphosphatase (EC 3.6.1.1), encoded by I6L88_RS01335 or SMU54_RS05315.
Subsystem: Oxidative phosphorylation

- NAD+ + All-trans-Retinol <-> H+ + NADH + All-trans-Retinal in the cytosol. Retinol Dehydrogenase (All-Trans) (EC 1.1.1.1, 1.1.1.105), encoded by SMU54_RS00950 or SMU54_RS04780.
- All-trans-Retinol <-> 11-cis-retinol in the cytosol. Retinol Isomerase (11-Cis) (EC 5.2.1.7), encoded by WP_002280767.1.
Subsystem: Vitamin A metabolism

- ATP + Lipoate <-> lipoyl-AMP(1-) + Diphosphate in the cytosol. RE1944 (EC 2.3.1.65), encoded by SMU54_RS01020.
Subsystem: Lipoate metabolism

- 1,2-Dehydroreticulinium + NADPH <-> NADP+ + (R)-Reticuline in the cytosol. (R)-reticuline:NADP+ oxidoreductase, encoded by WP_002264373.1.
Subsystem: Isoquinoline alkaloid biosynthesis

- H2O + Sedoheptulose 1,7-bisphosphate -> phosphate + Sedoheptulose 7-phosphate in the cytosol. Sedoheptulose 1,7-bisphosphate 1-phosphohydrolase, encoded by SMU54_RS04065.
Subsystem: Carbon fixation in photosynthetic organisms

- H2O + Se-Adenosylselenohomocysteine -> Adenosine + Selenohomocysteine in the cytosol. Se-Adenosylselenohomocysteine Hydrolase (EC 3.3.1.1), encoded by WP_002265790.1.
Subsystem: Selenoamino acid metabolism

- 2 H+ + 2 superoxide -> Hydrogen peroxide + O2 in the cytosol. Superoxide Dismutase (EC 1.15.1.1), encoded by SMU54_RS04995.
- Hydrogen peroxide + Reduced thioredoxin -> 2 H2O + Oxidized thioredoxin in the cytosol. hydrogen peroxide reductase (thioredoxin) (EC 1.11.1.7), encoded by SMU54_RS04785 or WP_002264478.1.
Subsystem: ROS detoxification

- H2O + Hypotaurine + NAD+ <-> H+ + NADH + Taurine in the cytosol. Hypotaurine:NAD+ Oxidoreductase, encoded by WP_002280454.1.
- L-arginine + Taurine <-> Ornithine + Taurocyamine in the cytosol. L-arginine:taurine amidinotransferase, encoded by SMU54_RS03895.
Subsystem: Taurine and hypotaurine metabolism

- ATP + Dephospho-CoA + H+ <-> Adenine + 2-(5-triphosphoribosyl)-3-dephospho-CoA in the cytosol. triphosphoribosyl-dephospho-CoA synthase, encoded by SMU54_RS05255 or SMU54_RS08695 or upp.
Subsystem: Others

- N-[(R)-pantothenoyl]-L-cysteinate + ATP <-> N-((R)-4-Phosphopantothenoyl)-L-cysteine + ADP + H+ in the cytosol. ATP:Pantothenate 4-Phosphotransferase (EC 2.7.1.33), encoded by SMU54_RS05720.
Subsystem: CoA catabolism

- NAD+ + 5beta-cholestane-3alpha,7alpha,26-triol <-> H+ + NADH + 3alpha,7alpha-dihydroxy-5beta-cholestan-26-al in the cytosol. Alcohol Dehydrogenase Bile Acid Biosynthesis, encoded by SMU54_RS04780 or SMU54_RS00950.
Subsystem: Bile acid synthesis